One subsystem of EMBL GEMs Ramlibacter tataouinensis TTB310, a genome-scale metabolic model of Ramlibacter tataouinensis TTB310: 4 reactions and 3 genes.
The model file names no subsystems; reactions are grouped by the subsystem or pathway that their identifiers have in BiGG, VMH, KEGG or MetaCyc, so a group may be only a fragment of its pathway.

1. 4-hydroxybutanoyl-CoA dehydratase
   4-Hydroxybutanoyl-CoA => H2O + Vinylacetyl-CoA  (cytosol)
   Genes: WP_013901199.1

2. Acetoin dehydrogenase, EC 1.1.1.303
   NAD+ + R Acetoin => H+ + NADH + Diacetyl  (cytosol)
   Genes: WP_013903108.1

3. Acetoin dehydrogenase
   NADP+ + R Acetoin => H+ + NADPH + Diacetyl  (cytosol)
   Genes: WP_013903108.1

4. HCO3 equilibration reaction, EC 4.2.1.1
   CO2 + H2O <=> H+ + Bicarbonate  (cytosol)
   Genes: WP_013899875.1 (can also be spontaneous)

Genes: WP_013901199.1, WP_013903108.1, WP_013899875.1

Subsystem: Butanoate metabolism